Pathway: Sulfur cycle - Pantoea vagans FDAARGOS_160
KEGG pathway pagg01320
Organism: Pantoea vagans FDAARGOS_160 (Prokaryotes > Bacteria > Enterobacteria > Pantoea)
Genes are placed on KEGG's reference pathway by orthology. The organism may not use every step.
Class: Pathway map

Assimilatory sulfate reduction, sulfate => H2S (module M00176, complete in this genome)
1. Sulfate => Adenylyl sulfate. ATP + Sulfate <=> Diphosphate + Adenylyl sulfate (R00529, EC 2.7.7.4). Catalysed by sulfate adenylyltransferase subunit 1: AL522_19345; sulfate adenylyltransferase subunit 2: AL522_19350.
2. Adenylyl sulfate => 3'-Phosphoadenylyl sulfate. ATP + Adenylyl sulfate <=> ADP + 3'-Phosphoadenylyl sulfate (R00509, EC 2.7.1.25). Catalysed by adenylylsulfate kinase: cysC (AL522_19340).
3. 3'-Phosphoadenylyl sulfate => Sulfite. Thioredoxin + 3'-Phosphoadenylyl sulfate <=> Thioredoxin disulfide + Sulfite + Adenosine 3',5'-bisphosphate (R02021, EC 1.8.4.8). Catalysed by phosphoadenosine phosphosulfate reductase: AL522_19370.
4. Sulfite => Hydrogen sulfide. Hydrogen sulfide + 3 NADP+ + 3 H2O <=> Sulfite + 3 NADPH + 3 H+ (R00858, EC 1.8.1.2). Catalysed by sulfite reductase (NADPH) flavoprotein alpha-component: AL522_06260, cysJ (AL522_19380); sulfite reductase (NADPH) hemoprotein beta-component: AL522_19375.

Further reactions
* Hydrogen sulfide => L-Cysteine. O-Acetyl-L-serine + Hydrogen sulfide <=> L-Cysteine + Acetate (R00897, EC 2.5.1.47). Catalysed by cysteine synthase: AL522_09265, cysK (AL522_18080).

Modules complete in this genome
* Cysteine biosynthesis, serine => cysteine (M00021)
* Assimilatory sulfate reduction, sulfate => H2S (M00176)
